A KEGG organism pathway
Organism: Staphylococcus aureus subsp. aureus ED98 (Prokaryotes > Bacteria > Bacilli > Staphylococcus)
Genes are placed on KEGG's reference pathway by orthology. The organism may not use every step.

Genes
cysE (SAAV_0490): serine acetyltransferase [K00640; EC 2.3.1.30]
SAAV_0709: glycosyl transferase, group 4 family protein [K02851; EC 2.7.8.33, 2.7.8.35]
icaA (SAAV_2738): poly-beta-1,6-N-acetyl-D-glucosamine synthase [K11936; EC 2.4.1.-]
icaD (SAAV_2739): poly-beta-1,6-N-acetyl-D-glucosamine synthesis protein [K21461]

Name of this pathway: Exopolysaccharide biosynthesis - Staphylococcus aureus subsp. aureus ED98
KEGG pathway sad00543
Class: Metabolism > Glycan biosynthesis and metabolism
